One subsystem of SRR9220570.asm1 (Gibbons-Lab/2021_microbiome_course_data), a genome-scale metabolic model of an organism or community that the file does not name: 5 reactions and 3 genes.
The model file names no subsystems; reactions are grouped by the subsystem or pathway that their identifiers have in BiGG, VMH, KEGG or MetaCyc, so a group may be only a fragment of its pathway.

1. DCTP deaminase, EC 3.5.4.13
   CTP + H2O + H+ => Ammonium + UTP  (cytosol)
   Genes: k141_17_14
   Rhea 30335, 30336; KEGG R00568; MetaNetX MNXR97202

2. RNTR4_2
   Reduced FMN + UTP => DUTP + FMN C17H19N4O9P + H2O  (cytosol)
   Genes: k141_9_251

3. DUTP:cytidine 5'-phosphotransferase, EC 2.7.1.48
   Cytidine + DUTP <=> CMP + DUDP + H+  (cytosol)
   KEGG R02372; MetaNetX MNXR97821

4. Pyruvate kinase(5), EC 2.7.1.40
   H+ + IDP + Phosphoenolpyruvate => ITP + Pyruvate  (cytosol)
   Genes: k141_29_238
   KEGG R00724; MetaNetX MNXR103374

5. RNTR3_2
   CTP + Reduced FMN => DCTP + FMN C17H19N4O9P + H2O  (cytosol)
   Genes: k141_9_251

Genes: k141_17_14, k141_29_238, k141_9_251

Subsystem: Pyrimidine metabolism